Cardiolipin Biosynthesis CL(10:0/i-15:0/18:2(9Z,11Z)/a-25:0) (SMP0181452, PW183144)

Organism: Homo sapiens
Category: Metabolic

Description:
Cardiolipin (CL) is an important component of the inner mitochondrial membrane where it constitutes about 20% of the total lipid composition. It is essential for the optimal function of numerous enzymes that are involved in mitochondrial energy metabolism (Wikipedia). Cardiolipin biosynthesis occurs mainly in the mitochondria, but there also exists an alternative synthesis route for CDP-diacylglycerol that takes place in the endoplasmic reticulum. This second route may supplement this pathway. All membrane-localized enzymes are coloured dark green in the image. First, dihydroxyacetone phosphate (or glycerone phosphate) from glycolysis is used by the cytosolic enzyme glycerol-3-phosphate dehydrogenase [NAD(+)] to synthesize sn-glycerol 3-phosphate. Second, the mitochondrial outer membrane enzyme glycerol-3-phosphate acyltransferase esterifies an acyl-group to the sn-1 position of sn-glycerol 3-phosphate to form 1-acyl-sn-glycerol 3-phosphate (lysophosphatidic acid or LPA). Third, the enzyme 1-acyl-sn-glycerol-3-phosphate acyltransferase converts LPA into phosphatidic acid (PA or 1,2-diacyl-sn-glycerol 3-phosphate) by esterifying an acyl-group to the sn-2 position of the glycerol backbone. PA is then transferred to the inner mitochondrial membrane to continue cardiolipin synthesis. Fourth, magnesium-dependent phosphatidate cytidylyltransferase catalyzes the conversion of PA into CDP-diacylglycerol. Fifth, CDP-diacylglycerol--glycerol-3-phosphate 3-phosphatidyltransferase synthesizes phosphatidylglycerophosphate (PGP). Sixth, phosphatidylglycerophosphatase and protein-tyrosine phosphatase dephosphorylates PGP to form phosphatidylglycerol (PG). Last, cardiolipin synthase catalyzes the synthesis of cardiolipin by transferring a phosphatidyl group from a second CDP-diacylglycerol to PG. It requires a divalent metal cation cofactor.

Reactions among these elements:
1. Dihydroxyacetone phosphate + NADH => Glycerol 3-phosphate + NAD; enzyme: Glycerol-3-phosphate dehydrogenase [NAD(+)], cytoplasmic (GPD1)
2. Decanoyl-CoA + Glycerol 3-phosphate => Coenzyme A + LysoPA(10:0/0:0); enzyme: Glycerol-3-phosphate acyltransferase (GPAM), glycerol-3-phosphate acyltransferase
3. LysoPA(10:0/0:0) + Isopentadecanoyl-CoA => Coenzyme A + PA(10:0/i-15:0); enzyme: 1-Acyl-sn-glycerol-3-phosphate acyltransferase epsilon

Proteins:
Glycerol-3-phosphate dehydrogenase [NAD(+)], cytoplasmic (GPD1, P21695); 1-Acyl-sn-glycerol-3-phosphate acyltransferase epsilon (AGPAT5, Q9NUQ2); Phosphatidate cytidylyltransferase 2 (CDS2, O95674); CDP-diacylglycerol--glycerol-3-phosphate 3-phosphatidyltransferase, mitochondrial (PGS1, Q32NB8); Phosphatidylglycerophosphatase and protein-tyrosine phosphatase 1 (PTPMT1, Q8WUK0); Cardiolipin synthase (CRLS1, Q9UJA2); Glycerol-3-phosphate acyltransferase

Genes in the diagram:
GPAM

Metabolites:
CDP-DG(18:2(9Z,11Z)/a-25:0); Coenzyme A; Cytidine monophosphate; Cytidine triphosphate; Decanoyl-CoA; Dihydroxyacetone phosphate; Glycerol 3-phosphate; Hydrogen Ion; Isopentadecanoyl-CoA; LysoPA(10:0/0:0); NAD; NADH; PA(10:0/i-15:0); PG(16:0/16:0); Phosphate; Pyrophosphate; Water

References:
PMID 16678169, PMID 21173190, PMID 22409430, PMID 18238778, PMID 24549054, PMID 7772607, PMID 14702039, PMID 17974005